One subsystem of Andres (Talon-Jost/SynCom), a genome-scale metabolic model of an organism or community that the file does not name: 28 reactions and 3 genes.

- H2O + AMP => Phosphate + Adenosine in the cytosol. Adenosine 5'-monophosphate phosphohydrolase (EC 3.1.3.5), encoded by gnl_DSMZ_unitig_0_quiver_consensus_1357004_1357747.
- Phosphate + Adenosine <=> Adenine + Ribose 1-phosphate in the cytosol. Adenosine:phosphate alpha-D-ribosyltransferase (EC 2.4.2.1), encoded by gnl_DSMZ_unitig_0_quiver_consensus_6061072_6060356.
- Phosphate + Deoxyadenosine <=> Adenine + deoxyribose-1-phosphate in the cytosol. Deoxyadenosine:orthophosphate ribosyltransferase (EC 2.4.2.1), encoded by gnl_DSMZ_unitig_0_quiver_consensus_6061072_6060356.
- Phosphate + Deoxyguanosine <=> Guanine + deoxyribose-1-phosphate in the cytosol. Deoxyguanosine:orthophosphate ribosyltransferase (EC 2.4.2.1), encoded by gnl_DSMZ_unitig_0_quiver_consensus_6061072_6060356.
- Phosphate + Guanosine <=> Ribose 1-phosphate + Guanine in the cytosol. guanosine:phosphate alpha-D-ribosyltransferase (EC 2.4.2.1), encoded by gnl_DSMZ_unitig_0_quiver_consensus_6061072_6060356.
- Phosphate + Inosine <=> Ribose 1-phosphate + HYXN in the cytosol. inosine:phosphate alpha-D-ribosyltransferase (EC 2.4.2.1), encoded by gnl_DSMZ_unitig_0_quiver_consensus_6061072_6060356.
- Phosphate + Deoxyinosine <=> HYXN + deoxyribose-1-phosphate in the cytosol. Deoxyinosine:orthophosphate ribosyltransferase (EC 2.4.2.1), encoded by gnl_DSMZ_unitig_0_quiver_consensus_6061072_6060356.
- Phosphate + Deoxyuridine <=> Uracil + deoxyribose-1-phosphate in the cytosol. deoxyuridine:orthophosphate 2-deoxy-D-ribosyltransferase (EC 2.4.2.1), encoded by gnl_DSMZ_unitig_0_quiver_consensus_6061072_6060356.
- Phosphate + Nebularine <=> Ribose 1-phosphate + Purine in the cytosol. purine-nucleoside:phosphate ribosyltransferase (EC 2.4.2.1), encoded by gnl_DSMZ_unitig_0_quiver_consensus_6061072_6060356.
- H2O + CMP => Phosphate + Cytidine in the cytosol. Cytidine-5'-monophosphate phosphohydrolase (EC 3.1.3.5), encoded by gnl_DSMZ_unitig_0_quiver_consensus_1357004_1357747.
- H2O + UMP => Phosphate + Uridine in the cytosol. Uridine 5'-monophosphate phosphohydrolase (EC 3.1.3.5), encoded by gnl_DSMZ_unitig_0_quiver_consensus_1357004_1357747.
- H2O + IMP => Phosphate + Inosine in the cytosol. Inosine 5'-monophosphate phosphohydrolase (EC 3.1.3.5), encoded by gnl_DSMZ_unitig_0_quiver_consensus_1357004_1357747.
- H2O + NAD + IMP <=> H+ + NADH + XMP in the cytosol. IMP:NAD+ oxidoreductase (EC 1.1.1.205, 1.2.1.14), encoded by gnl_DSMZ_unitig_0_quiver_consensus_5712822_5711359.
- H2O + XMP => Phosphate + Xanthosine in the cytosol. Xanthosine 5'-phosphate phosphohydrolase (EC 3.1.3.5), encoded by gnl_DSMZ_unitig_0_quiver_consensus_1357004_1357747.
- Phosphate + Xanthosine => Ribose 1-phosphate + XAN in the cytosol. Xanthosine:orthophosphate ribosyltransferase (EC 2.4.2.1), encoded by gnl_DSMZ_unitig_0_quiver_consensus_6061072_6060356.
- H2O + GMP => Phosphate + Guanosine in the cytosol. Guanosine 5'-monophosphate phosphohydrolase (EC 3.1.3.5), encoded by gnl_DSMZ_unitig_0_quiver_consensus_1357004_1357747.
- H2O + dTMP => Phosphate + Thymidine in the cytosol. Thymidylate 5'-phosphohydrolase (EC 3.1.3.5), encoded by gnl_DSMZ_unitig_0_quiver_consensus_1357004_1357747.
- H2O + dCMP => Phosphate + Deoxycytidine in the cytosol. 2'-Deoxycytidine 5'-monophosphate phosphohydrolase (EC 3.1.3.5), encoded by gnl_DSMZ_unitig_0_quiver_consensus_1357004_1357747.
- H2O + dGMP => Phosphate + Deoxyguanosine in the cytosol. 2'-Deoxyguanosine 5'-monophosphate phosphohydrolase (EC 3.1.3.5), encoded by gnl_DSMZ_unitig_0_quiver_consensus_1357004_1357747.
- H2O + dAMP => Phosphate + Deoxyadenosine in the cytosol. 2'-Deoxyadenosine 5'-monophosphate phosphohydrolase (EC 3.1.3.5), encoded by gnl_DSMZ_unitig_0_quiver_consensus_1357004_1357747.
- H2O + dUMP => Phosphate + Deoxyuridine in the cytosol. 2'-Deoxyuridine 5'-monophosphate phosphohydrolase (EC 3.1.3.5), encoded by gnl_DSMZ_unitig_0_quiver_consensus_1357004_1357747.
- H2O + Nicotinamide ribonucleotide => Phosphate + N-Ribosylnicotinamide in the cytosol. Nicotinamide ribonucleotide phosphohydrolase (EC 3.1.3.5), encoded by gnl_DSMZ_unitig_0_quiver_consensus_1357004_1357747.
- Phosphate + N-Ribosylnicotinamide => H+ + Ribose 1-phosphate + Nicotinamide in the cytosol. N-Ribosylnicotinamide:orthophosphate ribosyltransferase (EC 2.4.2.1), encoded by gnl_DSMZ_unitig_0_quiver_consensus_6061072_6060356.
- H2O + Nicotinate ribonucleotide => Phosphate + Nicotinate D-ribonucleoside in the cytosol. Nicotinate D-ribonucleotide phosphohydrolase (EC 3.1.3.5), encoded by gnl_DSMZ_unitig_0_quiver_consensus_1357004_1357747.
- Phosphate + Nicotinate D-ribonucleoside => H+ + Ribose 1-phosphate + Niacin in the cytosol. Nicotinate D-ribonucleoside:orthophosphate ribosyltransferase (EC 2.4.2.1), encoded by gnl_DSMZ_unitig_0_quiver_consensus_6061072_6060356.
- H2O + 5'-Ribonucleotide => Phosphate + H+ + Ribonucleoside in the cytosol. 5'-ribonucleotide phosphohydrolase (EC 3.1.3.5), encoded by gnl_DSMZ_unitig_0_quiver_consensus_1357004_1357747.
- H2O + dIMP => Phosphate + Deoxyinosine in the cytosol. 5'-nucleotidase (dIMP) (EC 3.1.3.5), encoded by gnl_DSMZ_unitig_0_quiver_consensus_1357004_1357747.
- H2O + NAD + 6-Thioinosine 5'-monophosphate <=> H+ + NADH + 6-Thioxanthine 5'-monophosphate in the cytosol. 6-thioinosine 5'-monophosphate:NAD+ oxidoreductase (EC 1.1.1.205, 1.2.1.14), encoded by gnl_DSMZ_unitig_0_quiver_consensus_5712822_5711359.

Subsystem: inosine 5'-phosphate degradation